One subsystem of 946_or_mb1_mdr_rdr_dp_mb2_lib_bz_fix (JorgeAEP/JorgeEspejel_MasterThesis), a genome-scale metabolic model of an organism or community that the file does not name: 45 reactions and 52 genes.
The model file names no subsystems; reactions are grouped by the subsystem or pathway that their identifiers have in BiGG, VMH, KEGG or MetaCyc, so a group may be only a fragment of its pathway.

1. Acetylornithine deacetylase, EC 3.5.1.14, 3.5.1.16
   N2-Acetyl-L-ornithine + H2O -> Acetate + Ornithine  (cytosol)
   Genes: DJGOON_00375 or DJGOON_02138 or DJGOON_02140 or DJGOON_03264 or DJGOON_03929 or DJGOON_04625 or DJGOON_06035 or DJGOON_06493

2. Ornithine carbamoyltransferase, EC 2.1.3.3
   Carbamoyl phosphate + Ornithine <-> L-Citrulline + H+ + Phosphate  (cytosol)
   Genes: DJGOON_00300 or DJGOON_00337 or DJGOON_03153 or (DJGOON_00337 and DJGOON_03153)

3. Argininosuccinate synthase, EC 6.3.4.5
   L-Aspartate + ATP + L-Citrulline -> AMP + N(omega)-(L-Arginino)succinate + H+ + Diphosphate  (cytosol)
   Genes: DJGOON_05566

4. Argininosuccinate lyase, EC 4.3.2.1
   N(omega)-(L-Arginino)succinate <-> L-Arginine + Fumarate  (cytosol)
   Genes: DJGOON_03063 or DJGOON_05566

5. Arginine racemase
   L-Arginine <-> D-Arginine  (cytosol)

6. L Arginine pyruvate transaminase, EC 2.6.1.84
   L-Arginine + Pyruvate <-> 2-Oxoarginine + L-Alanine  (cytosol)
   Genes: DJGOON_05312

7. Oxoarginine decarboxylase, EC 4.1.1.75
   2-Oxoarginine + H+ -> CO2 + 4-Guanidinobutanal  (cytosol)

8. 4 Guanidinobutanoate, EC 1.2.1.54
   4-Guanidinobutanal + H2O + NAD+ -> 4 Guanidinobutanoate + 2 H+ + NADH  (cytosol)
   Genes: DJGOON_00802

9. 4-Guanidinobutanoate amidinohydrolase, EC 3.5.3.7
   4 Guanidinobutanoate + H2O -> 4-Aminobutanoate + Urea  (cytosol)
   Genes: DJGOON_06461

10. 4-aminobutyrate transaminase, EC 2.6.1.19
   4-Aminobutanoate + 2-Oxoglutarate -> L-Glutamate + Succinic semialdehyde  (cytosol)
   Genes: DJGOON_03154 or DJGOON_06456

11. N-acetylglutamate synthase, EC 2.3.1.1
   Acetyl-CoA + L-Glutamate -> N-Acetyl-L-glutamate + CoA + H+  (cytosol)
   Genes: DJGOON_03050 or DJGOON_04426 or DJGOON_06035

12. Acetylglutamate kinase, EC 2.7.2.8
   N-Acetyl-L-glutamate + ATP -> N-Acetyl-L-glutamyl 5-phosphate + ADP  (cytosol)
   Genes: DJGOON_02485

13. N-acetyl-g-glutamyl-phosphate reductase, EC 1.2.1.38
   N-Acetyl-L-glutamate 5-semialdehyde + NADP+ + Phosphate <-> N-Acetyl-L-glutamyl 5-phosphate + H+ + NADPH  (cytosol)
   Genes: DJGOON_01682

14. Acetylornithine transaminase, EC 2.6.1.11
   N2-Acetyl-L-ornithine + 2-Oxoglutarate <-> N-Acetyl-L-glutamate 5-semialdehyde + L-Glutamate  (cytosol)
   Genes: DJGOON_03154 or DJGOON_06456

15. N-acetylornithine deacetylase
   N-Acetyl-L-glutamate 5-semialdehyde + H2O -> Acetate + L-Glutamate 5-semialdehyde  (cytosol)
   Genes: DJGOON_02138

16. L-glutamate 5-semialdehyde dehydratase (spontaneous)
   L-Glutamate 5-semialdehyde -> 1-Pyrroline-5-carboxylate + H2O + H+  (cytosol)
   Genes: none (spontaneous)

17. 1-pyrroline-5-carboxylate dehydrogenase, EC 1.2.1.88, 1.5.1.12
   1-Pyrroline-5-carboxylate + 2 H2O + NAD+ -> L-Glutamate + H+ + NADH  (cytosol)
   Genes: DJGOON_01296

18. Glutamate 5-kinase, EC 2.7.2.11
   ATP + L-Glutamate -> ADP + L-Glutamate 5-phosphate  (cytosol)
   Genes: DJGOON_06018

19. Glutamate-5-semialdehyde dehydrogenase, EC 1.2.1.41
   L-Glutamate 5-phosphate + H+ + NADPH -> L-Glutamate 5-semialdehyde + NADP+ + Phosphate  (cytosol)
   Genes: DJGOON_02232

20. Ornithine transaminase, EC 2.6.1.13
   2-Oxoglutarate + Ornithine <-> L-Glutamate 5-semialdehyde + L-Glutamate  (cytosol)
   Genes: DJGOON_03154

21. 2-keto-4-methylthiobutyrate transamination, EC 2.6.1.5, 2.6.1.57
   2-keto-4-methylthiobutyrate + L-Glutamate -> 2-Oxoglutarate + L-Methionine  (cytosol)
   Genes: DJGOON_03965

22. L erythro 4 Hydroxyglutamate2 oxoglutarate aminotransferase, EC 2.6.1.23
   2-Oxoglutarate + L erythro 4 Hydroxyglutamate -> 4 Hydroxy 2 oxoglutarate + L-Glutamate  (cytosol)
   Genes: DJGOON_00560 or DJGOON_05312

23. Putrescine Transaminase, EC 2.6.1.29, 2.6.1.82
   2-Oxoglutarate + Putrescine -> 4-Aminobutanal + L-Glutamate  (cytosol)
   Genes: DJGOON_00386

24. Aminobutyraldehyde dehydrogenase, EC 1.2.1.-, 1.2.1.19, 1.2.1.3
   4-Aminobutanal + H2O + NAD+ -> 4-Aminobutanoate + 2 H+ + NADH  (cytosol)
   Genes: DJGOON_00453 or DJGOON_00728 or DJGOON_00802 or DJGOON_03918 or DJGOON_04866

25. Pyrroline-5-carboxylate reductase, EC 1.5.1.2
   1-Pyrroline-5-carboxylate + 2 H+ + NADPH -> NADP+ + L-Proline  (cytosol)
   Genes: DJGOON_01551

26. Proline dehydrogenase, EC 1.5.-.-, 1.5.99.8
   FAD + L-Proline -> 1-Pyrroline-5-carboxylate + FADH2 + H+  (cytosol)
   Genes: DJGOON_01296

27. Pyrroline-5-carboxylate reductase(nadh), EC 1.5.1.2, 1.5.99.8
   1-Pyrroline-5-carboxylate + 2 H+ + NADH -> NAD+ + L-Proline  (cytosol)
   Genes: DJGOON_01551

28. Proline dehydrogenase (q8)
   L-Proline + Ubiquinone-8 -> 1-Pyrroline-5-carboxylate + H+ + Ubiquinol-8  (cytosol)
   Genes: DJGOON_01296

29. PROR
   L-Proline <-> D-Proline  (cytosol)
   Genes: DJGOON_00862 or DJGOON_01709

30. Succinate-semialdehyde dehydrogenase (NAD), EC 1.2.1.16, 1.2.1.24
   H2O + NAD+ + Succinic semialdehyde -> 2 H+ + NADH + Succinate  (cytosol)
   Genes: DJGOON_00098 or DJGOON_01003 or DJGOON_01228 or DJGOON_05126 or DJGOON_05624 or DJGOON_06462

31. Succinate-semialdehyde dehydrogenase (NADP), EC 1.2.1.16, 1.2.1.79
   H2O + NADP+ + Succinic semialdehyde -> 2 H+ + NADPH + Succinate  (cytosol)
   Genes: DJGOON_00098 or DJGOON_01003 or DJGOON_01228 or DJGOON_03918 or DJGOON_05624 or DJGOON_05712 or DJGOON_06462

32. Ornithine carbamoyltransferase  catabolic
   L-Citrulline + H+ + Phosphate -> Carbamoyl phosphate + Ornithine  (cytosol)
   Genes: DJGOON_00337

33. Adenosylmethionine decarboxylase, EC 4.1.1.50
   S-Adenosyl-L-methionine + H+ -> S-Adenosylmethioninamine + CO2  (cytosol)
   Genes: DJGOON_01749

34. Spermidine synthase, EC 2.5.1.16
   S-Adenosylmethioninamine + Putrescine -> 5-Methylthioadenosine + H+ + Spermidine  (cytosol)
   Genes: DJGOON_01755

35. Methylthioadenosine nucleosidase, EC 3.2.2.16, 3.2.2.9
   5-Methylthioadenosine + H2O -> 5-Methylthio-D-ribose + Adenine  (cytosol)
   Genes: DJGOON_02207 or DJGOON_04379

36. 5-methylthioribose kinase, EC 2.7.1.100
   5-Methylthio-D-ribose + ATP -> 5-Methylthio-5-deoxy-D-ribose 1-phosphate + ADP + H+  (cytosol)

37. 5-methylthioribose-1-phosphate isomerase, EC 5.3.1.23
   5-Methylthio-5-deoxy-D-ribose 1-phosphate <-> 5-Methylthio-5-deoxy-D-ribulose 1-phosphate  (cytosol)

38. Agmatinase, EC 3.5.3.11
   Agmatine + H2O -> Putrescine + Urea  (cytosol)
   Genes: DJGOON_01289

39. Aminopeptidase (pro-gly)
   H2O + L-Prolinylglycine -> Glycine + L-Proline  (cytosol)
   Genes: DJGOON_04434 or DJGOON_05594

40. Carbamoyl-phosphate synthase (glutamine-hydrolysing), EC 6.3.5.5
   2 ATP + L-Glutamine + H2O + Bicarbonate -> 2 ADP + Carbamoyl phosphate + L-Glutamate + 2 H+ + Phosphate  (cytosol)
   Genes: DJGOON_00251 or DJGOON_04335 or DJGOON_04337 or (DJGOON_04335 and DJGOON_04337)

41. Trans-4-Hydroxy-L-proline:NAD+ 5-oxidoreductase Arginine and proline metabolism EC:1.5.1.2, EC 1.5.1.12
   Trans 4 Hydroxy L proline + NAD+ <-> L 1 Pyrroline 3 hydroxy 5 carboxylate + 2 H+ + NADH  (cytosol)

42. L-1-pyrroline-3-hydroxy-5-carboxylate dehydrogenase, EC 1.2.1.88, 1.5.1.12
   L 1 Pyrroline 3 hydroxy 5 carboxylate + 2 H2O + NAD+ -> L erythro 4 Hydroxyglutamate + H+ + NADH  (cytosol)
   Genes: DJGOON_01296

43. PY5CCR
   L 1 Pyrroline 3 hydroxy 5 carboxylate + NADH + 2 H+ -> Trans 4 Hydroxy L proline + NAD+  (cytosol)
   Genes: DJGOON_01551

44. PY5CCR2
   L 1 Pyrroline 3 hydroxy 5 carboxylate + NADPH + 2 H+ -> Trans 4 Hydroxy L proline + NADP+  (cytosol)
   Genes: DJGOON_01551

45. PY5CDHE
   L 1 Pyrroline 3 hydroxy 5 carboxylate + 2 H2O + NADP+ -> L erythro 4 Hydroxyglutamate + H+ + NADPH  (cytosol)
   Genes: DJGOON_01296

Genes: DJGOON_03154, DJGOON_06456, DJGOON_00453, DJGOON_00728, DJGOON_00802, DJGOON_03918, DJGOON_04866, DJGOON_02485, DJGOON_03050, DJGOON_04426, DJGOON_06035, DJGOON_00375, DJGOON_02138, DJGOON_02140, DJGOON_03264, DJGOON_03929, DJGOON_04625, DJGOON_06493, DJGOON_01749, DJGOON_01289, DJGOON_01682, DJGOON_04434, DJGOON_05594, DJGOON_03063, DJGOON_05566, DJGOON_05312, DJGOON_00251, DJGOON_04335, DJGOON_04337, DJGOON_00560, DJGOON_02232, DJGOON_06018, DJGOON_06461, DJGOON_02207, DJGOON_04379, DJGOON_00300, DJGOON_00337, DJGOON_03153, DJGOON_01296, DJGOON_01551, DJGOON_00862, DJGOON_01709, DJGOON_00386, DJGOON_01755, DJGOON_00098, DJGOON_01003, DJGOON_01228, DJGOON_05126, DJGOON_05624, DJGOON_06462, DJGOON_05712, DJGOON_03965

Subsystem: Arginine and proline metabolism